Pathway: Nitrogen cycle - Streptomyces sp. CCM_MD2014
KEGG pathway strd01310
Organism: Streptomyces sp. CCM_MD2014 (Prokaryotes > Bacteria > Actinomycetota > Streptomyces)
The steps and any description are KEGG's general ones. This genome's genes are matched to them by orthology.
Class: Pathway map

[Dissimilatory nitrate reduction, nitrate => ammonia (module M00530, complete in this genome)]
1) Nitrate => Nitrite. Nitrite + Acceptor + H2O <=> Nitrate + Reduced acceptor (R00798, EC 1.7.99.-). Catalysed by assimilatory nitrate reductase electron transfer subunit: NI25_26590; nitrate reductase / nitrite oxidoreductase, alpha subunit: NI25_05720, NI25_14190; nitrate reductase / nitrite oxidoreductase, beta subunit: narY (NI25_05725), narY (NI25_14185); nitrate reductase gamma subunit: NI25_05735, NI25_14175. Alternatively: Nitrate + Hydroquinone <=> Nitrite + Quinone + H2O (R09497, EC 1.7.5.1). Catalysed by nitrate reductase / nitrite oxidoreductase, alpha subunit: NI25_05720, NI25_14190; nitrate reductase / nitrite oxidoreductase, beta subunit: narY; nitrate reductase gamma subunit: NI25_05735, NI25_14175.
2) Nitrite => Ammonia. Ammonia + 3 NAD+ + 2 H2O <=> Nitrite + 3 NADH + 3 H+ (R00787, EC 1.7.1.15). Catalysed by nitrite reductase (NADH) large subunit: NI25_26585; nitrite reductase (NADH) small subunit: NI25_26580.

[Modules complete in this genome]
- Dissimilatory nitrate reduction, nitrate => ammonia (M00530)
